One subsystem of AGORA2 Staphylococcus aureus subsp aureus 333, a genome-scale metabolic model of Staphylococcus aureus subsp aureus 333, version 2.01: 5 reactions and 5 genes.

1. acetolactate decarboxylase, EC 4.1.1.5
   (S)-2-Acetolactate + proton -> (R)-Acetoin + Carbon dioxide  (cytosol)
   Genes: B704_RS0104335 or B704_RS0100535

2. acetoin dehydrogenase complex, EC 2.3.1.190
   (R)-Acetoin + Coenzyme A + Nicotinamide adenine dinucleotide <-> Acetaldehyde + Acetyl-CoA + proton + Nicotinamide adenine dinucleotide - reduced  (cytosol)

3. R R butanediol dehydrogenase, EC 1.1.1.4
   R R 2 3 Butanediol + Nicotinamide adenine dinucleotide <-> (R)-Acetoin + proton + Nicotinamide adenine dinucleotide - reduced  (cytosol)
   Genes: B704_RS0110530

4. acyl-CoA dehydrogenase (butanoyl-CoA), EC 1.3.8.1
   crotonoyl-CoA(4-) + proton + Nicotinamide adenine dinucleotide - reduced <-> Butanoyl-CoA + Nicotinamide adenine dinucleotide  (cytosol)
   Genes: B704_RS0110290 or B704_RS0104720

5. acyl-CoA dehydrogenase (hexanoyl-CoA), EC 1.3.8.1
   proton + trans-Hex-2-enoyl-CoA + Nicotinamide adenine dinucleotide - reduced <-> Hexanoyl-CoA (n-C6:0CoA) + Nicotinamide adenine dinucleotide  (cytosol)
   Genes: B704_RS0104720 or B704_RS0110290

Genes: B704_RS0104335, B704_RS0100535, B704_RS0110290, B704_RS0104720, B704_RS0110530

Subsystem: Butanoate metabolism